A KEGG organism pathway
Organism: Escherichia coli K-12 BW2952 (Prokaryotes > Bacteria > Enterobacteria > Escherichia) (part 8 of 10)
Genes are placed on KEGG's reference pathway by orthology. The organism may not use every step.

Further reactions:
* D-Fructose <=> D-Fructose 1-phosphate. Protein N(pi)-phospho-L-histidine + D-Fructose <=> Protein histidine + D-Fructose 1-phosphate (R03232, EC 2.7.1.202). Catalysed by fructose PTS system EIIBC or EIIC component: fruA (BWG_1949).
* alpha-D-Glucose <=> beta-D-Glucose (R01602, EC 5.1.3.3). Catalysed by aldose 1-epimerase: galM, yihR.
* beta-D-Glucose <=> beta-D-Glucose 6-phosphate. ATP + beta-D-Glucose <=> ADP + beta-D-Glucose 6-phosphate (R01600, EC 2.7.1.2). Catalysed by glucokinase: glk.
* alpha-D-Glucose 6-phosphate <=> alpha-D-Glucose. Protein N(pi)-phospho-L-histidine + D-Glucose <=> Protein histidine + alpha-D-Glucose 6-phosphate (R02738, EC 2.7.1.199). Catalysed by sugar PTS system EIIA component: crr (BWG_2179); glucose PTS system EIICB or EIICBA component: ptsG (BWG_0949); maltose/glucose PTS system EIICB component: malX (BWG_1435).
* CTP <=> CMP. CTP + H2O <=> CMP + Diphosphate (R00515, EC 3.6.1.65, 3.6.1.9, 3.6.1.-). Catalysed by nucleoside triphosphate diphosphatase: mazG; nucleoside triphosphate pyrophosphatase: yhdE (BWG_2948); (d)CTP diphosphatase: nudG (BWG_1572).
* CMP <=> Cytosine. CMP + H2O <=> Cytosine + D-Ribose 5-phosphate (R00510, EC 3.2.2.10). Catalysed by pyrimidine/purine-5'-nucleotide nucleosidase: ygdH.
* CMP <=> Cytidine. CMP + H2O <=> Cytidine + Orthophosphate (R00511, EC 3.1.3.5, 3.1.3.-). Catalysed by 5'-nucleotidase: nagD; 5'/3'-nucleotidase: surE; pyrimidine 5'-nucleotidase: yjjG (BWG_4065); 5'-nucleotidase / UDP-sugar diphosphatase: ushA.
* Cytidine <=> Uridine. Cytidine + H2O <=> Uridine + Ammonia (R01878, EC 3.5.4.5). Catalysed by cytidine deaminase: cdd (BWG_1925).
* Uridine <=> Uracil. Uridine + H2O <=> Uracil + D-Ribose (R01080, EC 3.2.2.8). Catalysed by pyrimidine-specific ribonucleoside hydrolase: rihA (BWG_0522); ribosylpyrimidine nucleosidase: rihB (BWG_1944); non-specific riboncleoside hydrolase: rihC (BWG_0028).
* Uracil <=> Pseudouridine 5'-phosphate. Uracil + D-Ribose 5-phosphate <=> Pseudouridine 5'-phosphate + H2O (R01055, EC 4.2.1.70). Catalysed by pseudouridylate synthase: yeiN (BWG_1947).
* Cytidine <=> Cytosine. Cytidine + H2O <=> Cytosine + D-Ribose (R02137, EC 3.2.2.8). Catalysed by pyrimidine-specific ribonucleoside hydrolase: rihA; ribosylpyrimidine nucleosidase: rihB; non-specific riboncleoside hydrolase: rihC.
* Cytidine <=> Cytosine. Cytidine + Orthophosphate <=> Cytosine + alpha-D-Ribose 1-phosphate (R02296, EC 2.4.2.2). Catalysed by purine/pyrimidine-nucleoside phosphorylase: yaiE.
* CMP <=> Cytidine. ATP + Cytidine <=> ADP + CMP (R00513, EC 2.7.1.48). Catalysed by uridine kinase: udk (BWG_1856).
* CMP <=> Cytidine. UTP + Cytidine <=> UDP + CMP (R00516). Catalysed by uridine kinase: udk.
* CMP <=> Cytidine. GTP + Cytidine <=> GDP + CMP (R00517, EC 2.7.1.48). Catalysed by uridine kinase: udk.
* CMP <=> Cytidine. dATP + Cytidine <=> dADP + CMP (R01548). Catalysed by uridine kinase: udk.
* CMP <=> Cytidine. dGTP + Cytidine <=> dGDP + CMP (R02091). Catalysed by uridine kinase: udk.
* CMP <=> Cytidine. dCTP + Cytidine <=> dCDP + CMP (R02371). Catalysed by uridine kinase: udk.
* CMP <=> Cytidine. dUTP + Cytidine <=> dUDP + CMP (R02372). Catalysed by uridine kinase: udk.
* CDP <=> CMP. ATP + CMP <=> ADP + CDP (R00512, EC 2.7.4.25). Catalysed by CMP/dCMP kinase: cmk (BWG_0762).
* dCTP <=> dCMP. dCTP + H2O <=> dCMP + Diphosphate (R01668, EC 3.6.1.65). Catalysed by (d)CTP diphosphatase: nudG.
* dCTP <=> dUTP. dCTP + H2O <=> dUTP + Ammonia (R02325, EC 3.5.4.13). Catalysed by dCTP deaminase: dcd (BWG_1855).
* dUDP <=> dUMP. ATP + dUMP <=> ADP + dUDP (R02098, EC 2.7.4.9). Catalysed by dTMP kinase: tmk.
* dUTP <=> UTP. UTP + Formate <=> dUTP + CO2 + H2O (R11635, EC 1.1.98.6). Catalysed by ribonucleoside-triphosphate reductase (formate): nrdD.
* CTP <=> dCTP. CTP + Formate <=> dCTP + CO2 + H2O (R11636, EC 1.1.98.6). Catalysed by ribonucleoside-triphosphate reductase (formate): nrdD.
* Cadaverine <=> 5-Aminopentanal. Cadaverine + H2O + Oxygen <=> 5-Aminopentanal + Ammonia + Hydrogen peroxide (R06740, EC 1.4.3.21). Catalysed by primary-amine oxidase: tynA (BWG_1215).
* L-Serine <=> D-Serine (R00589, EC 5.1.1.10). Catalysed by amino-acid racemase: ygeA.
* D-Serine <=> Pyruvate. D-Serine <=> Pyruvate + Ammonia (R00221, EC 4.3.1.18). Catalysed by D-serine dehydratase: dsdA (BWG_2134).
* L-Serine <=> Dehydroalanine. L-Serine <=> Dehydroalanine + H2O (R00590, EC 4.3.1.17). Catalysed by L-serine dehydratase: sdaA, sdaB, tdcG.
* L-Serine <=> 5,10-Methylenetetrahydromethanopterin. L-Serine + 5,6,7,8-Tetrahydromethanopterin <=> 5,10-Methylenetetrahydromethanopterin + Glycine + H2O (R09099, EC 2.1.2.1). Catalysed by glycine hydroxymethyltransferase: glyA.
* D-Glycerate <=> 2-Hydroxy-3-oxopropanoate. D-Glycerate + NAD+ <=> 2-Hydroxy-3-oxopropanoate + NADH + H+ (R01745, EC 1.1.1.60). Catalysed by 2-hydroxy-3-oxopropionate reductase: glxR (BWG_0386), garR (BWG_2831).
* D-Glycerate <=> 2-Hydroxy-3-oxopropanoate. D-Glycerate + NADP+ <=> 2-Hydroxy-3-oxopropanoate + NADPH + H+ (R01747, EC 1.1.1.60). Catalysed by 2-hydroxy-3-oxopropionate reductase: glxR, garR.
* Chitin <=> N-Acetyl-D-glucosamine. Chitin + H2O <=> N-Acetyl-D-glucosamine + Chitin (R01206, EC 3.2.1.14). Catalysed by bifunctional chitinase/lysozyme: chiA (BWG_3029).
* Chitin <=> Chitobiose. Chitin + H2O <=> Chitobiose + Chitin (R02334, EC 3.2.1.14). Catalysed by bifunctional chitinase/lysozyme: chiA.
* Chitobiose <=> N-Acetyl-D-glucosamine. Chitobiose + H2O <=> 2 N-Acetyl-D-glucosamine (R00022, EC 3.2.1.52). Catalysed by beta-N-acetylhexosaminidase: nagZ (BWG_0955).
* Uroporphyrinogen I <=> Coproporphyrinogen I. Uroporphyrinogen I <=> Coproporphyrinogen I + 4 CO2 (R04972, EC 4.1.1.37). Catalysed by uroporphyrinogen decarboxylase: hemE.
* Heme <=> Heme O. Heme + H2O + trans,trans-Farnesyl diphosphate <=> Heme O + Diphosphate (R07411, EC 2.5.1.141). Catalysed by heme o synthase: cyoE (BWG_0310).
* Hydroxyproline <=> L-1-Pyrroline-3-hydroxy-5-carboxylate. Hydroxyproline + NAD+ <=> L-1-Pyrroline-3-hydroxy-5-carboxylate + NADH + H+ (R03291, EC 1.5.1.2). Catalysed by pyrroline-5-carboxylate reductase: proC.
* Hydroxyproline <=> L-1-Pyrroline-3-hydroxy-5-carboxylate. Hydroxyproline + NADP+ <=> L-1-Pyrroline-3-hydroxy-5-carboxylate + NADPH + H+ (R03293, EC 1.5.1.2). Catalysed by pyrroline-5-carboxylate reductase: proC.
* alpha-D-Ribose 1-phosphate <=> D-Ribose 5-phosphate (R01057, EC 5.4.2.2, 5.4.2.7). Catalysed by phosphoglucomutase: pgm; phosphopentomutase: yhfW (BWG_3071), deoB (BWG_4075).
* UMP <=> UTP. UTP + H2O <=> UMP + Diphosphate (R00662, EC 3.6.1.9, 3.6.1.-). Catalysed by nucleoside triphosphate diphosphatase: mazG; nucleoside triphosphate pyrophosphatase: yhdE; UTP pyrophosphatase: ygjP (BWG_2795).
* UMP <=> Uridine. UMP + H2O <=> Uridine + Orthophosphate (R00963, EC 3.1.3.5, 3.1.3.-). Catalysed by 5'-nucleotidase: nagD; 5'/3'-nucleotidase: surE; pyrimidine 5'-nucleotidase: yjjG; 5'-nucleotidase / UDP-sugar diphosphatase: ushA.
* UMP <=> Uracil. UMP + Diphosphate <=> Uracil + 5-Phospho-alpha-D-ribose 1-diphosphate (R00966, EC 2.4.2.9). Catalysed by uracil phosphoribosyltransferase: upp (BWG_2262).
* UMP <=> Uridine. UTP + Uridine <=> UDP + UMP (R00967). Catalysed by uridine kinase: udk.
* UMP <=> Uridine. GTP + Uridine <=> GDP + UMP (R00968, EC 2.7.1.48). Catalysed by uridine kinase: udk.
* UMP <=> Uridine. ITP + Uridine <=> IDP + UMP (R00970). Catalysed by uridine kinase: udk.
* UMP <=> Uridine. dGTP + Uridine <=> dGDP + UMP (R01880). Catalysed by uridine kinase: udk.
* UMP <=> Uridine. dTTP + Uridine <=> dTDP + UMP (R02097). Catalysed by uridine kinase: udk.
* UMP <=> Uridine. dCTP + Uridine <=> dCDP + UMP (R02327). Catalysed by uridine kinase: udk.
* UMP <=> Uridine. dUTP + Uridine <=> dUDP + UMP (R02332). Catalysed by uridine kinase: udk.
* UMP <=> Uracil. UMP + H2O <=> Uracil + D-Ribose 5-phosphate (R12955, EC 3.2.2.10). Catalysed by pyrimidine/purine-5'-nucleotide nucleosidase: ygdH.
* Riboflavin <=> FMN. FMN + H2O <=> Riboflavin + Orthophosphate (R00548, EC 3.1.3.102, 3.1.3.2). Catalysed by 4-phytase / acid phosphatase: appA (BWG_0832); acid phosphatase (class B): aphA (BWG_3769); FMN hydrolase / 5-amino-6-(5-phospho-D-ribitylamino)uracil phosphatase: ybjI; FMN hydrolase / 5-amino-6-(5-phospho-D-ribitylamino)uracil phosphatase: yigB.
* Thiamin diphosphate <=> Thiamin monophosphate. Thiamin diphosphate + H2O <=> Thiamin monophosphate + Orthophosphate (R00615, EC 3.6.1.-). Catalysed by ribosome biogenesis GTPase / thiamine phosphate phosphatase: rsgA.
* Thiamin diphosphate <=> Thiamin triphosphate. Thiamin diphosphate + ADP <=> Thiamin triphosphate + AMP (R11319, EC 2.7.4.3). Catalysed by adenylate kinase: adk.
* Inositol 1-phosphate <=> myo-Inositol. Inositol 1-phosphate + H2O <=> myo-Inositol + Orthophosphate (R01185, EC 3.1.3.25). Catalysed by myo-inositol-1(or 4)-monophosphatase: suhB.
* Menaquinone <=> Menaquinol. Menaquinone + H+ + NADH <=> Menaquinol + NAD+ (R02964, EC 1.6.5.2). Catalysed by NAD(P)H dehydrogenase (quinone): wrbA (BWG_0858); NAD(P)H dehydrogenase (quinone): ytfG (BWG_3922).
* 2-Polyprenyl-6-methoxyphenol <=> 2-Polyprenyl-6-methoxy-1,4-benzoquinone. 2-Polyprenyl-6-methoxyphenol + Oxygen <=> 2-Polyprenyl-6-methoxy-1,4-benzoquinone + H2O (R08773, EC 1.14.13.-). Catalysed by 2-octaprenyl-6-methoxyphenol hydroxylase: ubiH.
* 2-Polyprenyl-6-methoxy-1,4-benzoquinone <=> 2-Polyprenyl-3-methyl-6-methoxy-1,4-benzoquinone. 2-Polyprenyl-6-methoxy-1,4-benzoquinone + S-Adenosyl-L-methionine <=> 2-Polyprenyl-3-methyl-6-methoxy-1,4-benzoquinone + S-Adenosyl-L-homocysteine (R08774). Catalysed by demethylmenaquinone methyltransferase / 2-methoxy-6-polyprenyl-1,4-benzoquinol methylase: ubiE.
* 2-Polyprenyl-3-methyl-6-methoxy-1,4-benzoquinone <=> 2-Polyprenyl-3-methyl-5-hydroxy-6-methoxy-1,4-benzoquinone. 2-Polyprenyl-3-methyl-6-methoxy-1,4-benzoquinone + Reduced acceptor + Oxygen <=> 2-Polyprenyl-3-methyl-5-hydroxy-6-methoxy-1,4-benzoquinone + Acceptor + H2O (R08775, EC 1.14.13.-). Catalysed by 3-demethoxyubiquinol 3-hydroxylase: ubiF.
* Links Ubiquinol and Ubiquinone. 2 Ubiquinol + Oxygen + 4 H+ <=> 2 Ubiquinone + 2 H2O + 4 H+ (R11325, EC 7.1.1.7). Catalysed by cytochrome bd ubiquinol oxidase subunit I: cydA (BWG_0591), appC (BWG_0829); cytochrome bd ubiquinol oxidase subunit II: cydB (BWG_0592), appB (BWG_0830).
* Links Ubiquinol and Ubiquinone. 2 Ubiquinol + Oxygen + 8 H+ <=> 2 Ubiquinone + 2 H2O + 8 H+ (R11335, EC 7.1.1.3). Catalysed by cytochrome o ubiquinol oxidase subunit II: cyoA (BWG_0314); cytochrome o ubiquinol oxidase subunit I: cyoB (BWG_0313).
* meso-2,6-Diaminoheptanedioate <=> UDP-N-acetylmuramoyl-L-alanyl-gamma-D-glutamyl-meso-2,6-diaminopimelate. ATP + UDP-N-acetylmuramoyl-L-alanyl-D-glutamate + meso-2,6-Diaminoheptanedioate <=> ADP + Orthophosphate + UDP-N-acetylmuramoyl-L-alanyl-gamma-D-glutamyl-meso-2,6-diaminopimelate (R02788, EC 6.3.2.13). Catalysed by UDP-N-acetylmuramoyl-L-alanyl-D-glutamate--2,6-diaminopimelate ligase: murE (BWG_0080).
* UDP-N-acetylmuramoyl-L-alanyl-gamma-D-glutamyl-meso-2,6-diaminopimelate <=> UDP-N-acetylmuramoyl-L-alanyl-D-glutamyl-6-carboxy-L-lysyl-D-alanyl-D-alanine. ATP + UDP-N-acetylmuramoyl-L-alanyl-gamma-D-glutamyl-meso-2,6-diaminopimelate + D-Alanyl-D-alanine <=> ADP + Orthophosphate + UDP-N-acetylmuramoyl-L-alanyl-D-glutamyl-6-carboxy-L-lysyl-D-alanyl-D-alanine (R04617, EC 6.3.2.10). Catalysed by UDP-N-acetylmuramoyl-tripeptide--D-alanyl-D-alanine ligase: murF (BWG_0081).
* UDP-N-acetylmuramoyl-L-alanyl-D-glutamyl-6-carboxy-L-lysyl-D-alanyl-D-alanine <=> Undecaprenyl-diphospho-N-acetylmuramoyl-L-alanyl-D-glutamyl-meso-2,6-diaminopimeloyl-D-alanyl-D-alanine. UDP-N-acetylmuramoyl-L-alanyl-D-glutamyl-6-carboxy-L-lysyl-D-alanyl-D-alanine + di-trans,poly-cis-Undecaprenyl phosphate <=> UMP + Undecaprenyl-diphospho-N-acetylmuramoyl-L-alanyl-D-glutamyl-meso-2,6-diaminopimeloyl-D-alanyl-D-alanine (R05630, EC 2.7.8.13). Catalysed by phospho-N-acetylmuramoyl-pentapeptide-transferase: mraY (BWG_0082).
* Undecaprenyl-diphospho-N-acetylmuramoyl-L-alanyl-D-glutamyl-meso-2,6-diaminopimeloyl-D-alanyl-D-alanine <=> Undecaprenyl-diphospho-N-acetylmuramoyl-(N-acetylglucosamine)-L-alanyl-D-glutamyl-meso-2,6-diaminopimeloyl-D-alanyl-D-alanine. Undecaprenyl-diphospho-N-acetylmuramoyl-L-alanyl-D-glutamyl-meso-2,6-diaminopimeloyl-D-alanyl-D-alanine + UDP-N-acetyl-alpha-D-glucosamine <=> Undecaprenyl-diphospho-N-acetylmuramoyl-(N-acetylglucosamine)-L-alanyl-D-glutamyl-meso-2,6-diaminopimeloyl-D-alanyl-D-alanine + UDP (R05032, EC 2.4.1.227). Catalysed by UDP-N-acetylglucosamine--N-acetylmuramyl-(pentapeptide) pyrophosphoryl-undecaprenol N-acetylglucosamine transferase: murG (BWG_0085).
* UDP-glucose <=> D-Glucose 1-phosphate. UDP-glucose + H2O <=> UMP + D-Glucose 1-phosphate (R00287, EC 3.6.1.9). Catalysed by nucleoside triphosphate diphosphatase: mazG.
* Sucrose <=> D-Glucose + D-Fructose. Sucrose + H2O <=> D-Fructose + D-Glucose (R00801, EC 3.2.1.20). Catalysed by alpha-glucosidase: malZ (BWG_0285).
* alpha,alpha-Trehalose <=> D-Glucose. alpha,alpha-Trehalose + H2O <=> 2 D-Glucose (R00010, EC 3.2.1.28). Catalysed by alpha,alpha-trehalase: treA (BWG_1022), treF (BWG_3208).
* UDP-glucose <=> alpha,alpha'-Trehalose 6-phosphate. UDP-glucose + alpha-D-Glucose 6-phosphate <=> UDP + alpha,alpha'-Trehalose 6-phosphate (R02737, EC 2.4.1.15). Catalysed by trehalose 6-phosphate synthase: otsA (BWG_1709).
* alpha,alpha'-Trehalose 6-phosphate <=> D-Glucose. H2O + alpha,alpha'-Trehalose 6-phosphate <=> D-Glucose + D-Glucose 6-phosphate (R00837, EC 3.2.1.93). Catalysed by trehalose-6-phosphate hydrolase: treC (BWG_3947).
* alpha,alpha'-Trehalose 6-phosphate <=> alpha,alpha-Trehalose. alpha,alpha'-Trehalose 6-phosphate + H2O <=> alpha,alpha-Trehalose + Orthophosphate (R02778, EC 3.1.3.12). Catalysed by trehalose 6-phosphate phosphatase: otsB (BWG_1710).
* UDP-glucose <=> Cellulose. UDP-glucose + Cellulose <=> UDP + Cellulose (R02889, EC 2.4.1.12). Catalysed by cellulose synthase (UDP-forming): bcsA (BWG_3222).
* Cellobiose <=> D-Glucose. Cellobiose + H2O <=> 2 D-Glucose (R00306, EC 3.2.1.21). Catalysed by beta-glucosidase: bglX.
* Cellodextrin <=> Cellobiose. Cellodextrin + (n-2) H2O <=> (n-2) D-Glucose + Cellobiose (R02887, EC 3.2.1.21). Catalysed by beta-glucosidase: bglX.
* beta-D-Glucoside <=> D-Glucose. beta-D-Glucoside + H2O <=> D-Glucose + ROH (R03527, EC 3.2.1.21). Catalysed by beta-glucosidase: bglX.
* D-Glucarate <=> 5-Dehydro-4-deoxy-D-glucarate. D-Glucarate <=> 5-Dehydro-4-deoxy-D-glucarate + H2O (R02752, EC 4.2.1.40). Catalysed by glucarate dehydratase: gudD (BWG_2525).
* 5-Dehydro-4-deoxy-D-glucarate <=> 2-Hydroxy-3-oxopropanoate. 5-Dehydro-4-deoxy-D-glucarate <=> Pyruvate + 2-Hydroxy-3-oxopropanoate (R02754, EC 4.1.2.20). Catalysed by 2-dehydro-3-deoxyglucarate aldolase: garL.
* D-Glucarate <=> 2-Dehydro-3-deoxy-D-glucarate. D-Glucarate <=> 2-Dehydro-3-deoxy-D-glucarate + H2O (R08056, EC 4.2.1.40). Catalysed by glucarate dehydratase: gudD.
* L-Gulonate <=> D-Fructuronate. L-Gulonate + NAD+ <=> D-Fructuronate + NADH + H+ (R10848, EC 1.1.1.380). Catalysed by L-gulonate 5-dehydrogenase: rspB (BWG_1394).
* 3-Dehydro-L-gulonate <=> (4R,5S)-4,5,6-Trihydroxy-2,3-dioxohexanoate. 3-Dehydro-L-gulonate + NAD+ <=> (4R,5S)-4,5,6-Trihydroxy-2,3-dioxohexanoate + NADH + H+ (R02637, EC 1.1.1.130). Catalysed by 3-dehydro-L-gulonate 2-dehydrogenase: yiaK (BWG_3265).
* 3-Dehydro-L-gulonate <=> (4R,5S)-4,5,6-Trihydroxy-2,3-dioxohexanoate. 3-Dehydro-L-gulonate + NADP+ <=> (4R,5S)-4,5,6-Trihydroxy-2,3-dioxohexanoate + NADPH + H+ (R02639, EC 1.1.1.130). Catalysed by 3-dehydro-L-gulonate 2-dehydrogenase: yiaK.
* 3-Dehydro-L-gulonate <=> 3-Dehydro-L-gulonate 6-phosphate. 3-Dehydro-L-gulonate + ATP <=> 3-Dehydro-L-gulonate 6-phosphate + ADP (R07127, EC 2.7.1.53). Catalysed by L-xylulokinase: lyx (BWG_3270).
* L-Xylulose <=> L-Xylulose 5-phosphate. ATP + L-Xylulose <=> ADP + L-Xylulose 5-phosphate (R01901, EC 2.7.1.53). Catalysed by L-xylulokinase: lyx.
* L-Xylulose <=> L-Xylulose 1-phosphate. ATP + L-Xylulose <=> ADP + L-Xylulose 1-phosphate (R01902, EC 2.7.1.5). Catalysed by rhamnulokinase: rhaB (BWG_3574).
* L-Xylulose 1-phosphate <=> Glycolaldehyde. L-Xylulose 1-phosphate <=> Glycerone phosphate + Glycolaldehyde (R01785, EC 4.1.2.19). Catalysed by rhamnulose-1-phosphate aldolase: rhaD (BWG_3572).
* L-Arabinose <=> L-Ribulose (R01761, EC 5.3.1.4). Catalysed by L-arabinose isomerase: araA (BWG_0058).
* O-Succinyl-L-homoserine <=> 2-Oxobutanoate. O-Succinyl-L-homoserine + H2O <=> 2-Oxobutanoate + Succinate + Ammonia (R00999, EC 2.5.1.48). Catalysed by cystathionine gamma-synthase: metB.
* O-Succinyl-L-homoserine <=> L-Homocysteine. O-Succinyl-L-homoserine + Hydrogen sulfide <=> L-Homocysteine + Succinate (R01288, EC 2.5.1.48). Catalysed by cystathionine gamma-synthase: metB.
* Phenylacetyl-CoA <=> Phenylacetic acid. Phenylacetyl-CoA + H2O <=> Phenylacetic acid + CoA (R09840, EC 3.1.2.-). Catalysed by acyl-CoA thioesterase: paaI (BWG_1225).
* 3,4-Dihydroxyphenylacetaldehyde <=> 3,4-Dihydroxyphenylacetate. 3,4-Dihydroxyphenylacetaldehyde + NAD+ + H2O <=> 3,4-Dihydroxyphenylacetate + NADH + H+ (R03300, EC 1.2.1.39). Catalysed by phenylacetaldehyde dehydrogenase: feaB.
* 3-Hydroxyanthranilate <=> Cinnavalininate. 2 3-Hydroxyanthranilate + 4 Oxygen <=> Cinnavalininate + 2 Superoxide + 2 Hydrogen peroxide + 2 H+ (R02670, EC 1.11.1.21, 1.11.1.6). Catalysed by catalase: katE (BWG_1545); catalase-peroxidase: katG.
* Nicotinate D-ribonucleotide <=> Nicotinate. Nicotinate D-ribonucleotide + Diphosphate + ADP + Orthophosphate <=> Nicotinate + 5-Phospho-alpha-D-ribose 1-diphosphate + ATP + H2O + H+ (R01724, EC 6.3.4.21). Catalysed by nicotinate phosphoribosyltransferase: pncB (BWG_0783).
* Nicotinate <=> Nicotinamide. Nicotinamide + H2O <=> Nicotinate + Ammonia (R01268, EC 3.5.1.19). Catalysed by nicotinamidase/pyrazinamidase: pncA (BWG_1581).
* Nicotinate D-ribonucleotide <=> Deamino-NAD+. Deamino-NAD+ + H2O <=> AMP + Nicotinate D-ribonucleotide (R03004, EC 3.6.1.22, 3.6.1.9). Catalysed by NAD+ diphosphatase: nudC (BWG_3656); nucleoside triphosphate diphosphatase: mazG.
* Nicotinate D-ribonucleotide <=> Nicotinate D-ribonucleoside. Nicotinate D-ribonucleotide + H2O <=> Nicotinate D-ribonucleoside + Orthophosphate (R03346, EC 3.1.3.5). Catalysed by 5'-nucleotidase: nagD; 5'/3'-nucleotidase: surE; 5'-nucleotidase / UDP-sugar diphosphatase: ushA.
* Nicotinate D-ribonucleoside <=> Nicotinate. Nicotinate D-ribonucleoside + Orthophosphate <=> Nicotinate + alpha-D-Ribose 1-phosphate + H+ (R02295, EC 2.4.2.1). Catalysed by purine-nucleoside phosphorylase: xapA; purine-nucleoside phosphorylase: deoD.
* NAD+ <=> NADP+. ATP + NAD+ <=> ADP + NADP+ (R00104, EC 2.7.1.23). Catalysed by NAD+ kinase: nadK (BWG_2373).
* NAD+ <=> NADP+. NADPH + NAD+ <=> NADP+ + NADH (R00112, EC 1.6.1.1). Catalysed by NAD(P) transhydrogenase: sthA (BWG_3630).
* NAD+ <=> Nicotinamide. NAD+ + Histone N6-acetyl-L-lysine + H2O <=> Nicotinamide + Histone-L-lysine + O-Acetyl-ADP-ribose + H+ (R10633, EC 2.3.1.286). Catalysed by NAD-dependent protein deacetylase/lipoamidase: cobB (BWG_0968).
* NAD+ <=> Nicotinamide. NAD+ + Protein N6-acetyl-L-lysine + H2O <=> Nicotinamide + Protein lysine + O-Acetyl-ADP-ribose + H+ (R10634, EC 2.3.1.286). Catalysed by NAD-dependent protein deacetylase/lipoamidase: cobB.
* NAD+ <=> NADP+. NADPH + NAD+ + H+ <=> NADP+ + NADH + H+ (R13176, EC 7.1.1.1). Catalysed by proton-translocating NAD(P)+ transhydrogenase subunit alpha: pntA (BWG_1418); proton-translocating NAD(P)+ transhydrogenase subunit beta: pntB (BWG_1417).
* dGDP <=> dGTP. dGTP + Pyruvate <=> dGDP + Phosphoenolpyruvate (R01858, EC 2.7.1.40). Catalysed by pyruvate kinase: pykF, pykA.
* dGDP <=> dGMP. ATP + dGMP <=> ADP + dGDP (R02090, EC 2.7.4.8). Catalysed by guanylate kinase: gmk.
* dCDP <=> dCMP. ATP + dCMP <=> ADP + dCDP (R01665, EC 2.7.4.25). Catalysed by CMP/dCMP kinase: cmk.
* 2-(alpha-D-Mannosyl)-3-phosphoglycerate <=> 2-O-(alpha-D-Mannosyl)-D-glycerate. 2-(alpha-D-Mannosyl)-3-phosphoglycerate + H2O <=> 2-O-(alpha-D-Mannosyl)-D-glycerate + Orthophosphate (R05790, EC 3.1.3.70). Catalysed by mannosyl-3-phosphoglycerate phosphatase: yedP (BWG_1759).
* L-Galactonate <=> D-Tagaturonate. L-Galactonate + NAD+ <=> D-Tagaturonate + NADH + H+ (R12146, EC 1.1.1.414). Catalysed by L-galactonate 5-dehydrogenase: yjjN (BWG_4051).
* L-Alanine <=> D-Alanine (R00401, EC 5.1.1.1). Catalysed by alanine racemase: dadX (BWG_1015), alr (BWG_3766).
* Formate <=> CO2. Formate + NAD+ <=> H+ + CO2 + NADH (R00519, EC 1.17.1.9). Catalysed by formate dehydrogenase major subunit: fdoG (BWG_3564); formate dehydrogenase iron-sulfur subunit: fdoH (BWG_3563); formate dehydrogenase subunit gamma: fdoI (BWG_3562).
* Formyl-CoA <=> Oxalyl-CoA. Oxalyl-CoA <=> Formyl-CoA + CO2 (R01908, EC 4.1.1.8). Catalysed by oxalyl-CoA decarboxylase: oxc (BWG_2141).
* Formyl-CoA + Oxalate <=> Oxalyl-CoA + Formate. Formyl-CoA + Oxalate <=> Formate + Oxalyl-CoA (R07290, EC 2.8.3.16). Catalysed by formyl-CoA transferase: frc (BWG_2142).
* L-Arginine <=> D-Arginine (R00567, EC 5.1.1.10). Catalysed by amino-acid racemase: ygeA.
* Indole <=> L-Tryptophan. L-Tryptophan + H2O <=> Indole + Pyruvate + Ammonia (R00673, EC 4.1.99.1). Catalysed by tryptophanase: tnaA (BWG_3399).
* Indole <=> L-Tryptophan. L-Serine + Indole <=> L-Tryptophan + H2O (R00674, EC 4.2.1.20). Catalysed by tryptophan synthase alpha chain: trpA; tryptophan synthase beta chain: trpB, BWG_3745.
* 3-Dehydroshikimate <=> Shikimate. Shikimate + NAD+ <=> 3-Dehydroshikimate + NADH + H+ (R06847, EC 1.1.1.282). Catalysed by quinate/shikimate dehydrogenase: ydiB.
* Pyridoxal phosphate <=> Pyridoxamine phosphate. Pyridoxamine phosphate + H2O + Oxygen <=> Pyridoxal phosphate + Ammonia + Hydrogen peroxide (R00277, EC 1.4.3.5). Catalysed by pyridoxamine 5'-phosphate oxidase: pdxH.
* Pyridoxamine phosphate <=> Pyridoxamine. ATP + Pyridoxamine <=> ADP + Pyridoxamine phosphate (R02493, EC 2.7.1.35). Catalysed by pyridoxine kinase: pdxY, pdxK.
* D-Glucono-1,5-lactone <=> D-Glucose. D-Glucose + Ubiquinone <=> D-Glucono-1,5-lactone + Ubiquinol (R06620, EC 1.1.5.2). Catalysed by quinoprotein glucose dehydrogenase: gcd (BWG_0117).
* D-Gluconic acid <=> 6-Phospho-D-gluconate. ATP + D-Gluconic acid <=> ADP + 6-Phospho-D-gluconate (R01737, EC 2.7.1.12). Catalysed by gluconokinase: gntK (BWG_3128), idnK (BWG_3974).
* 2-Dehydro-3-deoxy-D-gluconate <=> (4S)-4,6-Dihydroxy-2,5-dioxohexanoate. 2-Dehydro-3-deoxy-D-gluconate + NAD+ <=> (4S)-4,6-Dihydroxy-2,5-dioxohexanoate + NADH + H+ (R01542, EC 1.1.1.127). Catalysed by 2-dehydro-3-deoxy-D-gluconate 5-dehydrogenase: kduD (BWG_2578).
* O-Phospho-L-serine <=> L-Cysteine. O-Phospho-L-serine + Hydrogen sulfide <=> L-Cysteine + Orthophosphate (R07274, EC 2.5.1.47). Catalysed by cysteine synthase: cysK.
* Thiamine <=> Thiamin monophosphate. ATP + Thiamine <=> ADP + Thiamin monophosphate (R02134, EC 2.7.1.89). Catalysed by thiamine kinase: thiK (BWG_0954).
* Thymine <=> Thymidine. Thymidine + Orthophosphate <=> Thymine + 2-Deoxy-D-ribose 1-phosphate (R01570, EC 2.4.2.2, 2.4.2.4). Catalysed by thymidine phosphorylase: deoA (BWG_4074); purine/pyrimidine-nucleoside phosphorylase: yaiE.
* Thymidine <=> dTMP. ATP + Thymidine <=> ADP + dTMP (R01567, EC 2.7.1.21). Catalysed by thymidine kinase: tdk (BWG_1065).
* dTTP <=> dTMP. dTTP + H2O <=> dTMP + Diphosphate (R11323, EC 3.6.1.9, 3.6.1.-). Catalysed by nucleoside triphosphate diphosphatase: mazG; nucleoside triphosphate pyrophosphatase: yhdE.
* dTMP <=> Thymine. dTMP + H2O <=> Thymine + 2-Deoxy-D-ribose 1-phosphate (R12956, EC 3.2.2.10). Catalysed by pyrimidine/purine-5'-nucleotide nucleosidase: ygdH.
* Thymidine <=> dTMP. dTMP + H2O <=> Thymidine + Orthophosphate (R01569, EC 3.1.3.5, 3.1.3.89, 3.1.3.-). Catalysed by 5'-nucleotidase: nagD; 5'/3'-nucleotidase: surE; 5'-nucleotidase: yfdR; 5'-deoxynucleotidase: yfbR; pyrimidine 5'-nucleotidase: yjjG; 5'-nucleotidase / UDP-sugar diphosphatase: ushA.
* 7,8-Diaminononanoate <=> 8-Amino-7-(carboxyamino)nonanoate. 7,8-Diaminononanoate + CO2 <=> 8-Amino-7-(carboxyamino)nonanoate (R12933, EC 6.3.3.3). Catalysed by dethiobiotin synthetase: bioD, ynfK.
* 3-Hydroxypimeloyl-CoA <=> 3-Oxopimeloyl-CoA. 3-Hydroxypimeloyl-CoA + NAD+ <=> 3-Oxopimeloyl-CoA + NADH + H+ (R05305, EC 1.1.1.35). Catalysed by 3-hydroxyacyl-CoA dehydrogenase / enoyl-CoA hydratase / 3-hydroxybutyryl-CoA epimerase: fadJ; 3-hydroxyacyl-CoA dehydrogenase / enoyl-CoA hydratase / 3-hydroxybutyryl-CoA epimerase / enoyl-CoA isomerase: fadB.
* 3-Oxopimeloyl-CoA <=> Glutaryl-CoA. 3-Oxopimeloyl-CoA + CoA <=> Glutaryl-CoA + Acetyl-CoA (R05586, EC 2.3.1.16). Catalysed by acetyl-CoA acyltransferase: fadI, fadA.
* Biotin <=> Biotinyl-5'-AMP. ATP + Biotin <=> Diphosphate + Biotinyl-5'-AMP (R01074, EC 6.3.4.15). Catalysed by BirA family transcriptional regulator, biotin operon repressor / biotin---[acetyl-CoA-carboxylase] ligase: birA (BWG_3637).
* Biotinyl-5'-AMP <=> Holo-[carboxylase]. Biotinyl-5'-AMP + Apo-[carboxylase] <=> AMP + Holo-[carboxylase] (R05145, EC 6.3.4.15). Catalysed by BirA family transcriptional regulator, biotin operon repressor / biotin---[acetyl-CoA-carboxylase] ligase: birA.
* Allantoate <=> (S)-Ureidoglycine. Allantoate + H2O <=> (S)-Ureidoglycine + Ammonia + CO2 (R02423, EC 3.5.3.9). Catalysed by allantoate deiminase: allC (BWG_0392).
* (S)-Ureidoglycine <=> (S)-Ureidoglycolate. (S)-Ureidoglycine + H2O <=> (S)-Ureidoglycolate + Ammonia (R05554, EC 3.5.3.26). Catalysed by (S)-ureidoglycine aminohydrolase: ylbA (BWG_0391).
* (S)-Ureidoglycolate <=> Urea. (S)-Ureidoglycolate <=> Glyoxylate + Urea (R00776, EC 4.3.2.3). Catalysed by ureidoglycolate lyase: allA (BWG_0382).
* HCO3- <=> CO2. HCO3- + H+ <=> CO2 + H2O (R10092, EC 4.2.1.1). Catalysed by carbonic anhydrase: can (BWG_0119).
* (S)-Ureidoglycolate <=> Oxalureate. (S)-Ureidoglycolate + NAD+ <=> Oxalureate + NADH + H+ (R02935, EC 1.1.1.350). Catalysed by ureidoglycolate dehydrogenase (NAD+): allD (BWG_0393).
* (S)-Ureidoglycolate <=> Oxalureate. (S)-Ureidoglycolate + NADP+ <=> Oxalureate + NADPH + H+ (R02936, EC 1.1.1.154). Catalysed by ureidoglycolate dehydrogenase (NAD+): allD.
* Starch <=> Dextrin. Starch <=> Dextrin + Maltose (R02112, EC 3.2.1.1). Catalysed by alpha-amylase: amyA (BWG_1736), malS (BWG_3261).
* Maltodextrin <=> Maltose. Maltodextrin + H2O <=> Maltose (R11262, EC 3.2.1.1). Catalysed by alpha-amylase: amyA, malS.
* Maltose <=> D-Glucose. Maltose + H2O <=> 2 D-Glucose (R00028, EC 3.2.1.20). Catalysed by alpha-glucosidase: malZ.
* Maltose <=> D-Glucose. Amylose + n D-Glucose <=> n Maltose (R05196, EC 2.4.1.25). Catalysed by 4-alpha-glucanotransferase: malQ.
* Tetrahydrobiopterin <=> 7,8-Dihydrobiopterin. Tetrahydrobiopterin + NADP+ <=> 7,8-Dihydrobiopterin + NADPH + H+ (R11765, EC 1.5.1.3). Catalysed by dihydrofolate reductase: folA.
* O-Acetyl-L-serine <=> S-Sulfo-L-cysteine. O-Acetyl-L-serine + Thiosulfate <=> S-Sulfo-L-cysteine + Acetate (R03132, EC 2.5.1.144). Catalysed by S-sulfo-L-cysteine synthase (O-acetyl-L-serine-dependent): cysM (BWG_2183).
* Naringenin <=> Naringenin 7-O-beta-D-glucoside. Naringenin 7-O-beta-D-glucoside + H2O <=> Naringenin + beta-D-Glucose (R13081, EC 3.2.1.21). Catalysed by beta-glucosidase: bglX.
* N-Acetylneuraminate <=> N-Acetyl-D-mannosamine. N-Acetylneuraminate <=> N-Acetyl-D-mannosamine + Pyruvate (R01811, EC 4.1.3.3). Catalysed by N-acetylneuraminate lyase: nanA (BWG_2926).

This pathway is Metabolic pathways - Escherichia coli K-12 BW2952.
KEGG pathway ebw01100
